Cardiolipin Biosynthesis CL(10:0/i-17:0/i-21:0/a-25:0) (PW183741)

Organism: Homo sapiens
Category: Metabolic

Description:
Cardiolipin (CL) is an important component of the inner mitochondrial membrane where it constitutes about 20% of the total lipid composition. It is essential for the optimal function of numerous enzymes that are involved in mitochondrial energy metabolism (Wikipedia). Cardiolipin biosynthesis occurs mainly in the mitochondria, but there also exists an alternative synthesis route for CDP-diacylglycerol that takes place in the endoplasmic reticulum. This second route may supplement this pathway. All membrane-localized enzymes are coloured dark green in the image. First, dihydroxyacetone phosphate (or glycerone phosphate) from glycolysis is used by the cytosolic enzyme glycerol-3-phosphate dehydrogenase [NAD(+)] to synthesize sn-glycerol 3-phosphate. Second, the mitochondrial outer membrane enzyme glycerol-3-phosphate acyltransferase esterifies an acyl-group to the sn-1 position of sn-glycerol 3-phosphate to form 1-acyl-sn-glycerol 3-phosphate (lysophosphatidic acid or LPA). Third, the enzyme 1-acyl-sn-glycerol-3-phosphate acyltransferase converts LPA into phosphatidic acid (PA or 1,2-diacyl-sn-glycerol 3-phosphate) by esterifying an acyl-group to the sn-2 position of the glycerol backbone. PA is then transferred to the inner mitochondrial membrane to continue cardiolipin synthesis. Fourth, magnesium-dependent phosphatidate cytidylyltransferase catalyzes the conversion of PA into CDP-diacylglycerol. Fifth, CDP-diacylglycerol--glycerol-3-phosphate 3-phosphatidyltransferase synthesizes phosphatidylglycerophosphate (PGP). Sixth, phosphatidylglycerophosphatase and protein-tyrosine phosphatase dephosphorylates PGP to form phosphatidylglycerol (PG). Last, cardiolipin synthase catalyzes the synthesis of cardiolipin by transferring a phosphatidyl group from a second CDP-diacylglycerol to PG. It requires a divalent metal cation cofactor.

Reactions among these elements:
1. Dihydroxyacetone phosphate + NADH => Glycerol 3-phosphate + NAD; catalysed by Glycerol-3-phosphate dehydrogenase [NAD(+)], cytoplasmic (GPD1)
2. Decanoyl-CoA + Glycerol 3-phosphate => Coenzyme A + LysoPA(10:0/0:0); catalysed by Glycerol-3-phosphate acyltransferase (GPAM), glycerol-3-phosphate acyltransferase
3. LysoPA(10:0/0:0) + Isoheptadecanoyl-CoA => Coenzyme A + PA(10:0/i-17:0); catalysed by 1-Acyl-sn-glycerol-3-phosphate acyltransferase epsilon

Proteins:
Glycerol-3-phosphate dehydrogenase [NAD(+)], cytoplasmic (GPD1, P21695); 1-Acyl-sn-glycerol-3-phosphate acyltransferase epsilon (AGPAT5, Q9NUQ2); Phosphatidate cytidylyltransferase 2 (CDS2, O95674); CDP-diacylglycerol--glycerol-3-phosphate 3-phosphatidyltransferase, mitochondrial (PGS1, Q32NB8); Phosphatidylglycerophosphatase and protein-tyrosine phosphatase 1 (PTPMT1, Q8WUK0); Cardiolipin synthase (CRLS1, Q9UJA2); Glycerol-3-phosphate acyltransferase

Genes in the diagram:
GPAM

Metabolites:
CDP-DG(i-21:0/a-25:0); Coenzyme A; Cytidine monophosphate; Cytidine triphosphate; Decanoyl-CoA; Dihydroxyacetone phosphate; Glycerol 3-phosphate; Hydrogen Ion; Isoheptadecanoyl-CoA; LysoPA(10:0/0:0); NAD; NADH; PA(10:0/i-17:0); PG(16:0/16:0); Phosphate; Pyrophosphate; Water

References:
PMID 16678169, PMID 21173190, PMID 22409430, PMID 16460752